One subsystem of Lactobacillus_mucosae (ChildrenGutMicrobialGEMs), a genome-scale metabolic model of Limosilactobacillus mucosae: 8 reactions.

1. Phosphoenolpyruvate:D-erythrose-4-phosphate, EC 2.5.1.54
   H2O + Phosphoenolpyruvate + D-Erythrose4-phosphate → H+ + Phosphate + DAHP  (cyrosol)

2. 2-Dehydro-3-deoxy-D-arabino-heptonate 7-phosphate phosphate-lyase, EC 4.2.3.4
   DAHP → H+ + Phosphate + 5-Dehydroquinate  (cyrosol)

3. 3-Dehydroquinate hydro-lyase, EC 4.2.1.10
   5-Dehydroquinate → H2O + 3-Dehydroshikimate  (cyrosol)

4. Shikimate:NADP+ 5-oxidoreductase, EC 1.1.1.25
   NADP + Shikimate ⇌ H+ + NADPH + 3-Dehydroshikimate  (cyrosol)

5. L-Aspartate:2-oxoglutarate aminotransferase, EC 2.6.1.57
   Oxaloacetate + Pretyrosine ⇌ L-Aspartate + Prephenate  (cyrosol)

6. Prephenate hydro-lyase (decarboxylating), EC 4.2.1.51
   H+ + Prephenate → CO2 + H2O + Phenylpyruvate  (cyrosol)

7. N-(5-Phospho-beta-D-ribosyl)anthranilate ketol-isomerase, EC 5.3.1.24
   N-5-phosphoribosyl-anthranilate ⇌ 1-(2-carboxyphenylamino)-1-deoxyribulose 5-phosphate  (cyrosol)

8. Chorismate pyruvate-lyase (amino-accepting), EC 4.1.3.27
   H+ + H2O + Pyruvate + Anthranilate → NH3 + Chorismate  (cyrosol)
   Genes: unknown gene

Subsystem: Phenylalanine, tyrosine and tryptophan biosynthesis